Biosynthesis of unsaturated fatty acids in Lancefieldella rimae ATCC 49626
Subsystem of 553184.4 (emmamglass/ProbioticsAndWomensHealth), a genome-scale metabolic model of Lancefieldella rimae ATCC 49626. It holds 11 reactions and 2 genes.
The model file names no subsystems; reactions are grouped by the subsystem or pathway that their identifiers have in BiGG, VMH, KEGG or MetaCyc, so a group may be only a fragment of its pathway.
Identifiers like rst:ATY39_10555 are KEGG genes, often of other species, which seem to stand in for this genome's matching genes.

1. rxn11714, EC 3.1.2.2
   (5Z,8Z,11Z,14Z,17Z)-Icosapentaenoyl-CoA + H2O -> Eicosapentaenoic acid + CoA + H+  (cytosol)
   Genes: rst:ATY39_10555

2. rxn11717, EC 3.1.2.2
   8,11,14-Icosatrienoyl-CoA + H2O -> 8,11,14-Icosatrienoate + CoA + H+  (cytosol)
   Genes: rst:ATY39_10555

3. Arachidoyl-Coa Hydrolase, EC 3.1.2.2
   Icosanoyl-CoA + H2O -> Arachidic acid + CoA + H+  (cytosol)
   Genes: rst:ATY39_10555

4. Oleoyl-CoA hydrolase, EC 3.1.2.-, 3.1.2.2
   Oleoyl-CoA + H2O -> Oleate + CoA + H+  (cytosol)
   Genes: rst:ATY39_10555

5. rxn11713, EC 3.1.2.2
   alpha-Linolenoyl-CoA + H2O -> Linolenate + CoA + H+  (cytosol)
   Genes: rst:ATY39_10555

6. Stearoyl-CoA hydrolase, EC 3.1.2.2
   strcoa + H2O -> ocdca + CoA + H+  (cytosol)
   Genes: rst:ATY39_10555

7. rxn11715, EC 3.1.2.2
   (4Z,7Z,10Z,13Z,16Z,19Z)-Docosahexaenoyl-CoA + H2O -> Docosahexaenoic acid + CoA + H+  (cytosol)
   Genes: rst:ATY39_10555

8. LINOLEOYL-RXN, EC 3.1.2.-, 3.1.2.2
   Linoleoyl-CoA + H2O -> Linoleate + CoA + H+  (cytosol)
   Genes: rst:ATY39_10555

9. rxn11716, EC 3.1.2.2
   gamma-Linolenoyl-CoA + H2O -> Gamolenic acid + CoA + H+  (cytosol)
   Genes: rst:ATY39_10555

10. R08183, EC 3.1.2.2
   Arachidonyl-CoA + H2O -> Arachidonate + CoA + H+  (cytosol)
   Genes: rst:ATY39_10555

11. rxn07573, EC 1.1.1.-
   3-Oxostearoyl-CoA + NADPH + H+ <-> 3-Hydroxystearoyl-CoA + NADP  (cytosol)
   Genes: apv:Apar_0283